A KEGG organism pathway
Organism: Helicobacter pylori F32 (Prokaryotes > Bacteria > Campylobacterota > Helicobacter)
The steps and any description are KEGG's general ones. This genome's genes are matched to them by orthology.

Reactions:
- Acetyl-CoA => Acetoacetyl-CoA. 2 Acetyl-CoA <=> CoA + Acetoacetyl-CoA (R00238, EC 2.3.1.9). Catalysed by acetyl-CoA C-acetyltransferase: thl (HPF32_0634).
- Glycolate + Oxygen <=> Glyoxylate + Hydrogen peroxide (R00475, EC 1.1.3.15). Catalysed by glycolate dehydrogenase FAD-linked subunit: glcD (HPF32_0489).
- Hydrogen peroxide => Oxygen. 2 Hydrogen peroxide <=> Oxygen + 2 H2O (R00009, EC 1.11.1.6). Catalysed by catalase: katA (HPF32_0841), HPF32_0848.
- Glycine => L-Serine. 5,10-Methylenetetrahydrofolate + Glycine + H2O <=> Tetrahydrofolate + L-Serine (R00945, EC 2.1.2.1). Catalysed by glycine hydroxymethyltransferase: glyA (HPF32_0193).
- Acetyl-CoA + Oxaloacetate <=> Citrate. Citrate + CoA <=> Acetyl-CoA + H2O + Oxaloacetate (R00351, EC 2.3.3.1). Catalysed by citrate synthase: gltA (HPF32_1289).
- Citrate <=> cis-Aconitate. Citrate <=> cis-Aconitate + H2O (R01325, EC 4.2.1.3). Catalysed by aconitate hydratase 2 / 2-methylisocitrate dehydratase: acnB (HPF32_0748).
- cis-Aconitate <=> Isocitrate. Isocitrate <=> cis-Aconitate + H2O (R01900, EC 4.2.1.3). Catalysed by aconitate hydratase 2 / 2-methylisocitrate dehydratase: acnB.
- Glycolate => Glyoxylate. Glycolate + Acceptor <=> Glyoxylate + Reduced acceptor (R00476, EC 1.1.99.14). Catalysed by glycolate dehydrogenase FAD-linked subunit: glcD.
- L-Glutamate => L-Glutamine. ATP + L-Glutamate + Ammonia <=> ADP + Orthophosphate + L-Glutamine (R00253, EC 6.3.1.2). Catalysed by glutamine synthetase: glnA (HPF32_0492).
- Acetate => Acetyl-CoA. ATP + Acetate + CoA <=> AMP + Diphosphate + Acetyl-CoA (R00235, EC 6.2.1.1). Catalysed by acetyl-CoA synthetase: acoE (HPF32_0906).
- 4-Hydroxy-2-oxoglutarate <=> Pyruvate + Glyoxylate (R00470, EC 4.1.3.42). Catalysed by 2-dehydro-3-deoxyphosphogluconate aldolase / (4S)-4-hydroxy-2-oxoglutarate aldolase: eda (HPF32_1035).
- N-Formylderivatives => Formate. Formamide + H2O <=> Formate + Ammonia (R00524, EC 3.5.1.49). Catalysed by formamidase: amiF (HPF32_1167).
- N-Formylderivatives => Formate. 10-Formyltetrahydrofolate + H2O <=> Formate + Tetrahydrofolate (R00944, EC 3.5.1.10). Catalysed by formyltetrahydrofolate deformylase: purU (HPF32_1319).

Compounds on the reference map, across all species:
Oxygen; CO2; Ammonia; Pyruvate; Acetyl-CoA; L-Glutamate; 2-Oxoglutarate; Hydrogen peroxide; Acetate; Oxaloacetate; Glycine; Succinate; Glyoxylate; Formate; L-Glutamine; L-Serine; Succinyl-CoA; Propanoyl-CoA; Glycerone phosphate; Butanoyl-CoA; (S)-Malate; Citrate; Glycolate; Hydroxypyruvate; 3-Phospho-D-glycerate; Oxalate; D-Glycerate; Glycolaldehyde; Isocitrate; Oxalyl-CoA; Acetoacetyl-CoA; cis-Aconitate; meso-Tartaric acid; 2-Phospho-D-glycerate; (S)-Methylmalonyl-CoA; Formyl-CoA; Crotonoyl-CoA; Pentanoyl-CoA; (R,R)-Tartaric acid; Dihydroxyfumarate; 2-Phosphoglycolate; 4-Hydroxy-2-oxoglutarate; 2-Hydroxy-3-oxopropanoate; D-Ribulose 1,5-bisphosphate; (R)-Methylmalonyl-CoA; Ethylene glycol; Mesaconate; 3-Ethylmalate; 3-Oxalomalate; 3-Propylmalate; Formyl phosphate; 2-Hydroxy-3-oxoadipate; 2-Hydroxy-3-oxosuccinate; trans-2,3-Epoxysuccinate; (R)-3-Hydroxybutanoyl-CoA; L-threo-3-Methylaspartate; L-Malyl-CoA; L-erythro-3-Methylmalyl-CoA; 2-Methylfumaryl-CoA; N-Formylderivatives; (2S)-Ethylmalonyl-CoA; (2S)-Methylsuccinyl-CoA; (2R)-Ethylmalonyl-CoA; D-Ribulose 1-phosphate

Name of this pathway: Glyoxylate and dicarboxylate metabolism - Helicobacter pylori F32
KEGG pathway heq00630
Class: Metabolism > Carbohydrate metabolism

Related pathways:
- Glycolysis / Gluconeogenesis; Citrate cycle (TCA cycle); Pentose phosphate pathway; Fatty acid degradation; Purine metabolism; Alanine, aspartate and glutamate metabolism; Glycine, serine and threonine metabolism; Pyruvate metabolism; Vitamin B6 metabolism; Nitrogen metabolism
